626937.0 (lanl/friendlyNets): Lysine biosynthesis
Organism: Christensenella minuta
12 reactions and 9 genes.
The model file names no subsystems; reactions are grouped by the subsystem or pathway that their identifiers have in BiGG, VMH, KEGG or MetaCyc, so a group may be only a fragment of its pathway.

1. N-Succinyl-LL-2,6-diaminoheptanedioate amidohydrolase (rxn01973_c0), EC 3.5.1.18
   N-Succinyl-L-2,6-diaminopimelate + H2O <=> Succinate + LL-2,6-Diaminopimelate  (cytosol)
   Genes: pepV [WP_066518009.1] or B1H56_RS07800 [WP_066521831.1]

2. LL-2,6-Diaminoheptanedioate 2-epimerase (rxn01974_c0), EC 5.1.1.7
   LL-2,6-Diaminopimelate <=> meso-2,6-Diaminopimelate  (cytosol)
   Genes: dapF [WP_066519829.1]

3. UDP-N-acetylmuramoyl-L-alanyl-D-glutamate:(L)-meso-2,6-diaminoheptanedioate gamma-ligase (ADP-forming) (rxn02011_c0), EC 6.3.2.13
   UDP-N-acetylmuramoyl-L-alanyl-D-glutamate + ATP + meso-2,6-Diaminopimelate => UDP-N-acetylmuramoyl-L-alanyl-D-gamma-glutamyl-meso-2-6-diaminopimelate + ADP + Phosphate + H+  (cytosol)
   Genes: B1H56_RS02900 [WP_066521312.1]

4. UDP-N-acetylmuramoyl-L-alanyl-D-glutamyl-meso-2,6-diaminoheptanedioate:D-alanyl-D-alanine ligase(ADP-forming) (rxn03164_c0), EC 6.3.2.10, 6.3.2.15
   ATP + Ala-Ala + UDP-N-acetylmuramoyl-L-alanyl-D-gamma-glutamyl-meso-2-6-diaminopimelate => ADP + Phosphate + H+ + UDP-N-acetylmuramoyl-L-alanyl-D-glutamyl-6-carboxy-L-lysyl-D-alanyl- D-alanine  (cytosol)
   Genes: B1H56_RS08895 [WP_066522489.1]

5. meso-2,6-diaminoheptanedioate carboxy-lyase (L-lysine-forming) (rxn00313_c0), EC 4.1.1.20
   H+ + meso-2,6-Diaminopimelate => CO2 + L-Lysine  (cytosol)
   Genes: B1H56_RS12640 [WP_066521124.1]

6. N6-Acetyl-LL-2,6-diaminoheptanedioate amidohydrolase (rxn01972_c0), EC 3.5.1.47
   N-acetyl-LL-2,6-diaminopimelate + H2O <=> Acetate + LL-2,6-Diaminopimelate  (cytosol)
   Genes: B1H56_RS04600 [WP_066739934.1]

7. LL-2,6-diaminoheptanedioate:2-oxoglutarate aminotransferase (rxn07441_c0), EC 2.6.1.83
   2-Oxoglutarate + LL-2,6-Diaminopimelate => tetrahydrodipicolinate + H2O + L-Glutamate + H+  (cytosol)
   Genes: B1H56_RS11840 [WP_066520746.1]

8. Acetyl-L,L-diaminopimelate aminotransferase (rxn03086_c0), EC 2.6.1.-
   L-2-Acetamido-6-oxopimelate + L-Glutamate => 2-Oxoglutarate + N-acetyl-LL-2,6-diaminopimelate  (cytosol)

9. Acetyl-CoA:L-2,3,4,5-tetrahydrodipicolinate N2-acetyltransferase (rxn03030_c0), EC 2.3.1.89
   H2O + Acetyl-CoA + tetrahydrodipicolinate => CoA + L-2-Acetamido-6-oxopimelate  (cytosol)

10. L-aspartate-4-semialdehyde hydro-lyase [adding pyruvate and cyclizing; (2S,4S)-4-hydroxy-2,3,4,5-tetrahydrodipicolinate-forming] (rxn40037_c0), EC 4.3.3.7
   Pyruvate + L-Aspartate4-semialdehyde <=> (2S,4S)-4-Hydroxy-2,3,4,5-tetrahydrodipicolinate + H2O + H+  (cytosol)
   Genes: dapA [WP_066518435.1]

11. rxn03012 (rxn03012_c0), EC 3.5.99.-
   L-2-Amino-6-oxopimelate => H2O + H+ + tetrahydrodipicolinate  (cytosol)

12. 2,3,4,5-Tetrahydrodipicolinate:NADP+ oxidoreductase (rxn02929_c0), EC 1.3.1.26
   NADPH + H+ + Dihydrodipicolinate => NADP + tetrahydrodipicolinate  (cytosol)